Biosynthesis of nucleotide sugars - Brucella sp. 09RB8471
KEGG pathway brj01250
Organism: Brucella sp. 09RB8471 (Prokaryotes > Bacteria > Alphaproteobacteria > Brucella)
Projected from a reference pathway through KEGG orthologs, so not all of it need apply to this organism.
Class: Pathway map

UDP-MurNAc biosynthesis, Fru-6P => UDP-MurNAc (module M00995, complete in this genome)
1) D-Fructose 6-phosphate => D-Glucosamine 6-phosphate. L-Glutamine + D-Fructose 6-phosphate <=> L-Glutamate + D-Glucosamine 6-phosphate (R00768, EC 2.6.1.16). Catalysed by glutamine---fructose-6-phosphate transaminase (isomerizing): BKD03_02005, BKD03_03820.
2) D-Glucosamine 6-phosphate => alpha-D-Glucosamine 1-phosphate. alpha-D-Glucosamine 1-phosphate <=> D-Glucosamine 6-phosphate (R02060, EC 5.4.2.10). Catalysed by phosphoglucosamine mutase: BKD03_13365.
3) alpha-D-Glucosamine 1-phosphate => N-Acetyl-alpha-D-glucosamine 1-phosphate. Acetyl-CoA + alpha-D-Glucosamine 1-phosphate <=> CoA + N-Acetyl-alpha-D-glucosamine 1-phosphate (R05332, EC 2.3.1.157). Catalysed by bifunctional UDP-N-acetylglucosamine pyrophosphorylase / glucosamine-1-phosphate N-acetyltransferase: BKD03_03815.
4) N-Acetyl-alpha-D-glucosamine 1-phosphate => UDP-N-acetyl-alpha-D-glucosamine. UTP + N-Acetyl-alpha-D-glucosamine 1-phosphate <=> Diphosphate + UDP-N-acetyl-alpha-D-glucosamine (R00416, EC 2.7.7.23). Catalysed by bifunctional UDP-N-acetylglucosamine pyrophosphorylase / glucosamine-1-phosphate N-acetyltransferase: BKD03_03815.
5) UDP-N-acetyl-alpha-D-glucosamine => UDP-N-acetyl-3-(1-carboxyvinyl)-D-glucosamine. Phosphoenolpyruvate + UDP-N-acetyl-alpha-D-glucosamine <=> UDP-N-acetyl-3-(1-carboxyvinyl)-D-glucosamine + Orthophosphate (R00660, EC 2.5.1.7). Catalysed by UDP-N-acetylglucosamine 1-carboxyvinyltransferase: BKD03_09575.
6) UDP-N-acetyl-3-(1-carboxyvinyl)-D-glucosamine => UDP-N-acetylmuramate. UDP-N-acetylmuramate + NAD+ <=> UDP-N-acetyl-3-(1-carboxyvinyl)-D-glucosamine + NADH + H+ (R03191, EC 1.3.1.98). Catalysed by UDP-N-acetylmuramate dehydrogenase: BKD03_14775. Alternatively: UDP-N-acetylmuramate + NADP+ <=> UDP-N-acetyl-3-(1-carboxyvinyl)-D-glucosamine + NADPH + H+ (R03192, EC 1.3.1.98). Catalysed by UDP-N-acetylmuramate dehydrogenase: BKD03_14775.

UDP-Glc biosynthesis, Glc => UDP-Glc (module M00549, complete in this genome)
1) alpha-D-Glucose => alpha-D-Glucose 6-phosphate. ATP + alpha-D-Glucose <=> ADP + alpha-D-Glucose 6-phosphate (R01786, EC 2.7.1.2). Catalysed by glucokinase: BKD03_05845.
2) alpha-D-Glucose 6-phosphate => D-Glucose 1-phosphate. D-Glucose 1-phosphate <=> alpha-D-Glucose 6-phosphate (R00959, EC 5.4.2.2). Catalysed by phosphoglucomutase: BKD03_10560.
3) D-Glucose 1-phosphate => UDP-glucose. UTP + D-Glucose 1-phosphate <=> Diphosphate + UDP-glucose (R00289, EC 2.7.7.9). Catalysed by UTP--glucose-1-phosphate uridylyltransferase: BKD03_01140.

UDP-Xyl/L-Ara biosynthesis, UDP-Glc => UDP-Xyl => UDP-L-Ala (module M00997, complete in this genome)
1) UDP-glucose => UDP-glucuronate. UDP-glucose + H2O + 2 NAD+ <=> UDP-glucuronate + 2 NADH + 2 H+ (R00286, EC 1.1.1.22). Catalysed by UDPglucose 6-dehydrogenase: BKD03_03970.
2) UDP-glucuronate => UDP-D-xylose. UDP-glucuronate <=> UDP-D-xylose + CO2 (R01384, EC 4.1.1.35). Catalysed by UDP-glucuronate decarboxylase: BKD03_03955.
3) UDP-D-xylose <=> UDP-L-arabinose. UDP-L-arabinose <=> UDP-D-xylose (R01473, EC 5.1.3.5). Catalysed by UDP-arabinose 4-epimerase: BKD03_03960.

GDP-Man biosynthesis, Fru-6P => GDP-Man (module M01000, complete in this genome)
1) D-Fructose 6-phosphate <=> D-Mannose 6-phosphate. D-Mannose 6-phosphate <=> D-Fructose 6-phosphate (R00772, EC 5.3.1.8). Catalysed by mannose-1-phosphate guanylyltransferase / mannose-6-phosphate isomerase: BKD03_02540.
2) D-Mannose 6-phosphate <=> D-Mannose 1-phosphate (R01818, EC 5.4.2.8). Catalysed by phosphomannomutase: BKD03_02545.
3) D-Mannose 1-phosphate => GDP-mannose. GTP + D-Mannose 1-phosphate <=> Diphosphate + GDP-mannose (R00885, EC 2.7.7.13). Catalysed by mannose-1-phosphate guanylyltransferase / mannose-6-phosphate isomerase: BKD03_02540.

GDP-L-Fuc biosynthesis, GDP-Man => GDP-L-Fuc (module M01016, complete in this genome)
1) GDP-mannose => GDP-4-dehydro-6-deoxy-D-mannose. GDP-mannose <=> GDP-4-dehydro-6-deoxy-D-mannose + H2O (R00888, EC 4.2.1.47). Catalysed by GDPmannose 4,6-dehydratase: BKD03_02845.
2) GDP-4-dehydro-6-deoxy-D-mannose => GDP-L-fucose. GDP-L-fucose + NADP+ <=> GDP-4-dehydro-6-deoxy-D-mannose + NADPH + H+ (R05692, EC 1.1.1.271). Catalysed by GDP-L-fucose synthase: BKD03_02840.

CMP-KDO biosynthesis, ribulose-5P => CMP-KDO (module M00063, partly present)
1) D-Ribulose 5-phosphate => D-Arabinose 5-phosphate. D-Arabinose 5-phosphate <=> D-Ribulose 5-phosphate (R01530, EC 5.3.1.13). Catalysed by arabinose-5-phosphate isomerase: BKD03_01150.
2) D-Arabinose 5-phosphate => 3-Deoxy-D-manno-octulosonate 8-phosphate. 3-Deoxy-D-manno-octulosonate 8-phosphate + Orthophosphate <=> Phosphoenolpyruvate + D-Arabinose 5-phosphate + H2O (R03254, EC 2.5.1.55). Catalysed by 2-dehydro-3-deoxyphosphooctonate aldolase (KDO 8-P synthase): BKD03_16430.
3) 3-Deoxy-D-manno-octulosonate 8-phosphate => 3-Deoxy-D-manno-octulosonate. Reaction R03350. No gene is listed for this step.
4) 3-Deoxy-D-manno-octulosonate => CMP-3-deoxy-D-manno-octulosonate. CTP + 3-Deoxy-D-manno-octulosonate <=> Diphosphate + CMP-3-deoxy-D-manno-octulosonate (R03351, EC 2.7.7.38). Catalysed by 3-deoxy-manno-octulosonate cytidylyltransferase (CMP-KDO synthetase): BKD03_10660.

UDP-MurNAc biosynthesis, anhMurNAc => UDP-MurNAc (module M00996, partly present)
1) 1,6-Anhydro-N-acetyl-beta-muramate => N-Acetylmuramic acid 6-phosphate. ATP + 1,6-Anhydro-N-acetyl-beta-muramate + H2O <=> ADP + N-Acetylmuramic acid 6-phosphate (R12755, EC 2.7.1.170). Catalysed by anhydro-N-acetylmuramic acid kinase: BKD03_06335.
2) N-Acetylmuramic acid 6-phosphate => N-Acetylmuramate. Reaction R11785. No gene is listed for this step.
3) N-Acetylmuramate => N-Acetylmuramic acid alpha-1-phosphate. N-Acetylmuramate + ATP <=> N-Acetylmuramic acid alpha-1-phosphate + ADP (R11024, EC 2.7.1.221). Catalysed by N-acetylmuramate 1-kinase: BKD03_11285.
4) N-Acetylmuramic acid alpha-1-phosphate => UDP-N-acetylmuramate. N-Acetylmuramic acid alpha-1-phosphate + UTP <=> UDP-N-acetylmuramate + Diphosphate (R11025, EC 2.7.7.99). Catalysed by N-acetyl-alpha-D-muramate 1-phosphate uridylyltransferase: BKD03_11280.

Further reactions
* D-Glucose 1-phosphate => CDP-glucose. CTP + D-Glucose 1-phosphate <=> Diphosphate + CDP-glucose (R00956, EC 2.7.7.33). Catalysed by glucose-1-phosphate cytidylyltransferase: BKD03_02955.
* UDP-2-acetamido-2-deoxy-alpha-D-ribo-hex-3-uluronate => UDP-2-acetamido-3-amino-2,3-dideoxy-alpha-D-glucuronate. UDP-2-acetamido-2-deoxy-alpha-D-ribo-hex-3-uluronate + L-Glutamate <=> UDP-2-acetamido-3-amino-2,3-dideoxy-alpha-D-glucuronate + 2-Oxoglutarate (R10141, EC 2.6.1.98). Catalysed by UDP-2-acetamido-2-deoxy-ribo-hexuluronate aminotransferase: BKD03_13830.
* dTDP-4-oxo-6-deoxy-D-glucose <=> dTDP-4-dehydro-beta-L-rhamnose (R06514, EC 5.1.3.13). Catalysed by dTDP-4-dehydrorhamnose 3,5-epimerase: BKD03_02945.
* UDP-glucose <=> UDP-alpha-D-galactose (R00291, EC 5.1.3.2). Catalysed by UDP-glucose 4-epimerase: BKD03_17120.
* alpha-D-Glucose 6-phosphate <=> D-Fructose 6-phosphate (R13199, EC 5.3.1.9). Catalysed by glucose-6-phosphate isomerase: BKD03_09350.
* N-Acetyl-D-glucosamine => N-Acetyl-alpha-D-glucosamine 1-phosphate. N-Acetyl-D-glucosamine + ATP <=> N-Acetyl-alpha-D-glucosamine 1-phosphate + ADP (R08968, EC 2.7.1.162, 2.7.1.-). Catalysed by N-acetylmuramate 1-kinase: BKD03_11285.
* D-Fructose => D-Fructose 6-phosphate. ATP + D-Fructose <=> ADP + D-Fructose 6-phosphate (R00760, EC 2.7.1.4). Catalysed by fructokinase: BKD03_10270.

Modules complete in this genome
* UDP-Glc biosynthesis, Glc => UDP-Glc (M00549)
* UDP-GlcNAc biosynthesis, prokaryotes, Fru-6P => UDP-GlcNAc (M00909)
* UDP-MurNAc biosynthesis, Fru-6P => UDP-MurNAc (M00995)
* GDP-L-Fuc biosynthesis, GDP-Man => GDP-L-Fuc (M01016)
* UDP-Xyl/L-Ara biosynthesis, UDP-Glc => UDP-Xyl => UDP-L-Ala (M00997)
* GDP-Man biosynthesis, Fru-6P => GDP-Man (M01000)
